Galactose metabolism in an organism or community that the file does not name
Subsystem of SRR9222310.asm1 (Gibbons-Lab/2021_microbiome_course_data), a genome-scale metabolic model of an organism or community that the file does not name. It holds 4 reactions and 3 genes.
The model file names no subsystems; reactions are grouped by the subsystem or pathway that their identifiers have in BiGG, VMH, KEGG or MetaCyc, so a group may be only a fragment of its pathway.

reaction | equation | compartment | EC | gene rule | PMID
CT6PT | CTP + D-Tagatose 6-phosphate → CDP + H+ + D-Tagatose 1,6-biphosphate | cytosol | - | k141_68_473 | -
GALT: Galactose 1 phosphate uridylyltransferase | Alpha-D-Galactose 1-phosphate + H+ + UTP ⇌ Diphosphate + UDPgalactose | cytosol | 2.7.7.10, 2.7.7.64 | k141_64_47 | -
IT6PT | ITP + D-Tagatose 6-phosphate → H+ + IDP + D-Tagatose 1,6-biphosphate | cytosol | - | k141_68_25 | -
UT6PT | D-Tagatose 6-phosphate + UTP → H+ + D-Tagatose 1,6-biphosphate + UDP | cytosol | - | k141_68_473 | -

Genes: k141_68_473, k141_64_47, k141_68_25